CL_bin_2_pep (JianfengLiu1/Biohydrogen_GEMs_iMeta): Amino Acid Metabolism
Organism: an organism or community that the file does not name
8 reactions and 5 genes.
The model file names no subsystems; reactions are grouped by the subsystem or pathway that their identifiers have in BiGG, VMH, KEGG or MetaCyc, so a group may be only a fragment of its pathway.

1. L-alanine dehydrogenase, EC 1.4.1.1
   L-Alanine + H2O + Nicotinamide adenine dinucleotide -> H+ + Nicotinamide adenine dinucleotide - reduced + Ammonium + Pyruvate  (cytosol)
   Genes: CL_bin_2_GM001452

2. Carbamoyl-phosphate synthase (glutamine-hydrolysing)
   2 ATP + L-Glutamine + H2O + Bicarbonate -> 2 ADP + Carbamoyl phosphate + L-Glutamate + 2 H+ + Phosphate  (cytosol)
   Genes: CL_bin_2_GM001538

3. Ornithine transacetylase, EC 2.3.1.35
   N2-Acetyl-L-ornithine + L-Glutamate <-> N-Acetyl-L-glutamate + Ornithine  (cytosol)
   Genes: CL_bin_2_GM001542

4. Histidinol-phosphatase
   H2O + L-Histidinol phosphate -> L-Histidinol + Phosphate  (cytosol)
   Genes: CL_bin_2_GM001587

5. 5-methyltetrahydropteroyltriglutamate methyltransferase
   S-Adenosyl-L-homocysteine + H+ + 5 Methyltetrahydropteroyltri L glutamate C25H36N8O12 <-> S-Adenosyl-L-methionine + Tetrahydropteroyltri L glutamate C24H34N8O12  (cytosol)

6. Pyridoxal-5-phosphate synthase
   Glyceraldehyde 3-phosphate + L-Glutamine + Alpha-D-Ribose 5-phosphate -> L-Glutamate + 3 H2O + H+ + Phosphate + Pyridoxal 5'-phosphate  (cytosol)
   Genes: CL_bin_2_GM001627

7. Pyridoxal-5-phosphate synthase
   Glyceraldehyde 3-phosphate + L-Glutamine + D-Ribulose 5-phosphate -> L-Glutamate + 3 H2O + H+ + Phosphate + Pyridoxal 5'-phosphate  (cytosol)
   Genes: CL_bin_2_GM001627

8. Phospho-threonine phosphatase
   H2O + L-Threonine O-3-phosphate <-> Phosphate + L-Threonine  (cytosol)